One subsystem of model_modified (SysBioChalmers/EnzymeConstrained_humanModels), a genome-scale metabolic model of Homo sapiens: 67 reactions and 81 genes.

1. HMR_3955, EC 4.2.1.1
   CO2 + H2O -> H+ + HCO3-  (cytosol)
   Genes: CA12 or CA2 or CA9 or CA14 or CA6 or CA1 or NAE1 or CA3 or CA4 or CA7 or CA5B or CA5A or CA8 or CA13

2. HMR_3984, EC 1.11.1.6
   2 H2O2 -> 2 H2O + O2  (peroxisome)
   Genes: CAT or ABTB2

3. HMR_4201, EC 1.11.1.6, 1.11.1.7
   H2O2 + methanol -> formaldehyde + 2 H2O  (cytosol)
   Genes: PRDX6 or EPX or CAT or PXDN or LPO

4. HMR_4202, EC 1.1.1.244
   methanol + NAD+ -> formaldehyde + H+ + NADH  (cytosol)
   Genes: ADHFE1 or ADH6 or PTGR3 or ADH1A or ADH7 or ADH1B or ADH5 or ADH4 or ADH1C

5. HMR_5406, EC 4.2.1.1
   CO2 + H2O <-> carbonate  (cytosol)
   Genes: CA12 or CA2 or CA9 or CA14 or CA6 or CA1 or NAE1 or CA3 or CA4 or CA7 or CA5B or CA5A or CA8 or CA13

6. HMR_8617
   H2O + triphosphate -> Pi + PPi  (mitochondria)

7. HMR_8751, EC 4.2.1.1
   CO2 + H2O <-> carbonate  (mitochondria)
   Genes: CA5B or CA5A

8. HMR_8752, EC 1.11.1.7, 1.11.1.8, 1.11.2.2
   H2O2 + methanol -> formaldehyde + 2 H2O  (lysosome)
   Genes: MPO or TPO or PRDX6 or EPX or LPO

9. Thioredoxin (Ubiquinone 10) Reductase (NADPH), EC 1.8.1.9
   H+ + NADPH + ubiquinone -> NADP+ + ubiquinol  (cytosol)
   Genes: TXNRD1
   Evidence: PMID 12435734, 8577704, 8999974

10. Thioredoxin (Ubiquinone 10) Reductase (NADH), EC 1.8.1.9
   H+ + NADH + ubiquinone -> NAD+ + ubiquinol  (cytosol)
   Genes: TXNRD1
   Evidence: PMID 12435734, 8577704, 8999974

11. Succinyl Coenzyme A:Glycine C-Succinyl-Transferase (Decarboxylating), EC 2.3.1.37
   glycine + succinyl-CoA <-> 2-amino-3-oxoadipate + CoA  (mitochondria)
   Genes: ALAS1 or ALAS2
   Evidence: PMID 7592562

12. Succinyl Coenzyme A:Glycine C-Succinyl-Transferase (Decarboxylating), EC 2.3.1.37
   2-amino-3-oxoadipate + H+ <-> 5-aminolevulinate + CO2  (mitochondria)
   Genes: ALAS1 or ALAS2
   Evidence: PMID 7592562

13. Citrate Hydro-Lyase, EC 4.2.1.4
   citrate <-> cis-aconitate + H2O  (mitochondria)
   Genes: ACO2 or ACO1
   Evidence: PMID 15263083, 16511074

14. Isocitrate Hydro-Lyase, EC 4.2.1.3
   isocitrate <-> cis-aconitate + H2O  (mitochondria)
   Genes: ACO2 or ACO1
   Evidence: PMID 15263083, 16511074

15. ATP:Sedoheptulose 7-Phosphate 1-Phosphotransferase, EC 2.7.1.11
   ATP + sedoheptulose-7-phosphate <-> ADP + H+ + sedoheptulose-1,7-bisphosphate  (cytosol)
   Genes: PFKL
   Evidence: PMID 4084320, 4272358

16. Sedoheptulose 1, 7-Bisphosphate D-Glyceraldehyde-3-Phosphate-Lyase Carbon Fixation, EC 4.1.2.13
   sedoheptulose-1,7-bisphosphate <-> DHAP + erythrose-4-phosphate  (cytosol)
   Genes: ALDOC or ALDOB or ALDOA
   Evidence: PMID 10214945, 2198022, 4052378, 4084320, 6952783

17. CTP:D-Tagatose 6-Phosphate 1-Phosphotransferase, EC 2.7.1.11
   CTP + D-tagatose-6-phosphate <-> CDP + H+ + tagatose-1,6-bisphosphate  (cytosol)
   Genes: PFKL
   Evidence: PMID 131802, 1810251, 193556, 2987258, 6091737

18. ITP:D-Tagatose 6-Phosphate 1-Phosphotransferase, EC 2.7.1.11
   D-tagatose-6-phosphate + ITP <-> H+ + IDP + tagatose-1,6-bisphosphate  (cytosol)
   Genes: PFKL
   Evidence: PMID 131802, 1810251

19. CTP:N-Acylneuraminate Cytidylyltransferase, EC 2.7.7.43
   CTP + neungc <-> CMP-neuNGc + PPi  (cytosol)
   Genes: CMAS
   Evidence: PMID 1577759, 422125, 4288894, 4803836, 9689047

20. 2-Amino-4-Hydroxy-6- (Erythro-1, 2, 3-Trihydroxypropyl) Dihydropteridine Triphosphate Phosphohydrolase (Alkaline Optimum), EC 3.1.3.1
   3 H2O + 6-[(1S,2R)-1,2-dihydroxy-3-triphosphooxypropyl]-7,8-dihydropterin <-> dihydroneopterin + 2 H+ + 3 Pi  (extracellular)
   Genes: ALPL
   Evidence: PMID 1730777

21. 3, 4-Dihydroxymandelaldehyde:NAD+ Oxidoreductase Tyrosine Metabolism, EC 1.2.1.5
   H2O + NAD+ + 3,4-dihydroxymandelaldehyde <-> 2 H+ + NADH + 3,4-dihydroxymandelate  (mitochondria)
   Genes: ALDH3B1 or ALDH3A1 or ALDH3B2 or ALDH1A3
   Evidence: PMID 10424772, 11958479, 3466164

22. 3, 4-Dihydroxymandelaldehyde:NADP+ Oxidoreductase Tyrosine Metabolism, EC 1.2.1.5
   H2O + NADP+ + 3,4-dihydroxymandelaldehyde -> 2 H+ + NADPH + 3,4-dihydroxymandelate  (mitochondria)
   Genes: ALDH3B1 or ALDH3A1 or ALDH3B2 or ALDH1A3
   Evidence: PMID 11790142, 12604221

23. 3-Methoxy-4-Hydroxyphenylacetaldehyde:NAD+ Oxidoreductase Tyrosine Metabolism, EC 1.2.1.5
   H2O + NAD+ + 3-methoxy-4-hydroxyphenylacetaldehyde <-> 2 H+ + NADH + homovanillate  (mitochondria)
   Genes: ALDH3B1 or ALDH3A1 or ALDH3B2 or ALDH1A3
   Evidence: PMID 17379813, 18621017

24. 3-Methoxy-4-Hydroxyphenylacetaldehyde:NADP+ Oxidoreductase Tyrosine Metabolism, EC 1.2.1.5
   H2O + NADP+ + 3-methoxy-4-hydroxyphenylacetaldehyde -> 2 H+ + NADPH + homovanillate  (mitochondria)
   Genes: ALDH3B1 or ALDH3A1 or ALDH3B2 or ALDH1A3
   Evidence: PMID 1898068

25. 3-Methoxy-4-Hydroxyphenylglycolaldehyde:NAD+ Oxidoreductase Tyrosine Metabolism, EC 1.2.1.5
   H2O + NAD+ + 3-methoxy-4-hydroxyphenylglycolaldehyde <-> 2 H+ + NADH + vanillylmandelate  (mitochondria)
   Genes: ALDH3B1 or ALDH3A1 or ALDH3B2 or ALDH1A3
   Evidence: PMID 17379813, 18621017

26. 3-Methoxy-4-Hydroxyphenylglycolaldehyde:NADP+ Oxidoreductase Tyrosine Metabolism, EC 1.2.1.5
   H2O + NADP+ + 3-methoxy-4-hydroxyphenylglycolaldehyde -> 2 H+ + NADPH + vanillylmandelate  (mitochondria)
   Genes: ALDH3B1 or ALDH3A1 or ALDH3B2 or ALDH1A3
   Evidence: PMID 17379813, 18621017

27. Uroporphyrinogen I Carboxy-Lyase, EC 4.1.1.37
   4 H+ + uroporphyrinogen I <-> 4 CO2 + coproporphyrinogen I  (extracellular)
   Genes: UROD
   Evidence: PMID 17360334

28. 3-Hydroxy-2-Methylpropanoyl Coenzyme A Hydrolase, EC 3.1.2.4
   3-hydroxyisobutyryl-CoA + H2O -> 3-hydroxyisobutyrate + CoA + H+  (mitochondria)
   Genes: HIBCH
   Evidence: PMID 11580916, 8188708

29. Hydroxysteroid (17-Beta) Dehydrogenase 7, EC 1.1.1.270
   3 H+ + NADP+ + 3-keto-4-methylzymosterol <-> NADPH + 4alpha-methylzymosterol  (endoplasmic reticulum)
   Genes: HSD17B7
   Evidence: PMID 10544267, 12732193, 12829805

30. Sterol Esterase, EC 3.1.1.13
   cholesterol-ester-stea + H2O -> cholesterol + H+ + stearate  (endoplasmic reticulum)
   Genes: LIPA or CEL
   Evidence: PMID 11230747, 8112342

31. Sterol O-Acyltransferase, EC 2.3.1.26
   cholesterol + (2E)-hexadecenoyl-CoA -> cholesterol-ester-palmn + CoA  (endoplasmic reticulum)
   Genes: SOAT1 or SOAT2
   Evidence: PMID 2760547, 7822296, 9242919

32. Sterol O-Acyltransferase, EC 2.3.1.26
   cholesterol + gamma-linolenoyl-CoA -> cholesterol-ester-linolen + CoA  (endoplasmic reticulum)
   Genes: SOAT1 or SOAT2
   Evidence: PMID 2760547, 7822296, 9242919

33. Sterol Esterase, EC 3.1.1.13
   cholesterol-ester-linolen + H2O -> cholesterol + H+ + linolenate  (endoplasmic reticulum)
   Genes: LIPA or CEL
   Evidence: PMID 11230747, 8112342

34. Sterol Esterase, EC 3.1.1.13
   cholesterol-ester-stea + H2O -> cholesterol + H+ + stearate  (lysosome)
   Genes: LIPA or CEL
   Evidence: PMID 11230747, 8112342

35. Sterol Esterase, EC 3.1.1.13
   cholesterol-ester-gamma-lin + H2O -> cholesterol + gamma-linolenate + H+  (endoplasmic reticulum)
   Genes: LIPA or CEL
   Evidence: PMID 11230747, 8112342

36. Glycerol-3-Phosphate 1-O-Acyltransferase, EC 2.3.1.15
   sn-glycerol-3-phosphate + (2E)-hexadecenoyl-CoA -> 1-acylglycerol-3P-palmn + CoA  (cytosol)
   Genes: GPAT3 or GPAT4
   Evidence: PMID 12573444, 17170135, 17389595

37. S- (Hydroxymethyl)Glutathione Dehydrogenase, EC 1.1.1.284
   hydroxymethylglutathione + NAD+ <-> formylglutathione + H+ + NADH  (cytosol)
   Genes: ADH5
   Evidence: PMID 18288723

38. D-Galactosyl-N-Acetyl-D-Galactosaminyl- (N-Acetylneuraminyl)-D- Galactosyl-D-Glucosylceramide Galactohydrolase, EC 3.2.1.23
   H2O + GM1 -> galactose + GM2  (extracellular)
   Genes: GLB1
   Evidence: PMID 12133002, 4475632, 5810070

39. Acyl-CoA Oxidase, EC 1.3.3.6
   butyryl-CoA + ubiquinone -> crotonyl-CoA + ubiquinol  (mitochondria)
   Genes: ACOX3 or ACOX1
   Evidence: PMID 17603022, 1774065, 3597357, 6240978, 7876265

40. L-Proline: (Acceptor) Oxidoreductase, EC 2.3.1.21
   proline + ubiquinol <-> 1-pyrroline-5-carboxylate + 5 H+ + ubiquinone  (mitochondria)
   Genes: PRODH
   Evidence: PMID 18506409

41. Long-Chain-Acyl Coenzyme A Dehydrogenase, EC 2.3.1.86
   CoA + 3-Oxolaur-Cis-5-Enoyl Coenzyme A -> (3Z)-dodecenoyl-CoA + acetyl-CoA  (mitochondria)
   Genes: ACAA1 or HADHB or ACAA2

42. Dihydrolipoyl Dehydrogenase, EC 1.8.1.4
   H+ + H2O2 + thiocyanate <-> H2O + hypothiocyanite  (extracellular)
   Genes: LPO
   Evidence: PMID 11013238, 9665099

43. RE0936
   H2O + beta-casomorphin <-> isoleucine + beta-casomorphin (1-6)  (extracellular)
   Genes: ACE2
   Evidence: PMID 10969042, 11815627

44. RE0937, EC 3.1.6.2
   H2O + neocasomorphin <-> isoleucine + neocasomorphin (1-5)  (extracellular)
   Genes: ACE2
   Evidence: PMID 10969042, 11815627

45. RE0938
   H2O + apelin-13 <-> phenylalanine + apelin-(1-12)  (extracellular)
   Genes: ACE2
   Evidence: PMID 10969042, 11384769, 11815627

46. Chymase, EC 3.4.21.39
   2 H2O + kinetensin <-> leucine + phenylalanine + kinetensin 1-7  (extracellular)
   Genes: CMA1
   Evidence: PMID 1800960

47. Carboxypeptidase A, EC 3.4.17.1
   H2O + kinetensin <-> leucine + kinetensin 1-8  (extracellular)
   Genes: CPA1 or CPA2 or CPA5 or CPA6
   Evidence: PMID 1800960

48. Carboxypeptidase A, EC 3.4.17.1
   H2O + neuromedin N <-> leucine + neuromedin N(1-4)  (extracellular)
   Genes: CPA1 or CPA2 or CPA5 or CPA6
   Evidence: PMID 1309362

49. Peroxidase, EC 1.11.1.7
   3 H2O2 + 2 Cyanosulfurous Acid Anion -> 6 H+ + 2 H2O + 2 sulfite + 2 Cyanate  (extracellular)
   Genes: LPO
   Evidence: PMID 11013238

50. 2',3'-Cyclic-Nucleotide 3'-Phosphodiesterase, EC 3.1.4.37
   H2O + 2,3-cyclic-UMP <-> H+ + 3-UMP  (extracellular)
   Genes: CNP
   Evidence: PMID 12225906

51. Peptidyl-Dipeptidase A, EC 3.4.15.1
   H2O + N-acetyl-seryl-aspartyl-lysyl-proline <-> N-acetyl-seryl-aspartate + lysyl-proline  (extracellular)
   Genes: ACE2 or ACE
   Evidence: PMID 11244003

52. Peroxidase, EC 1.11.1.7
   chloride + H+ + H2O2 <-> H2O + hypochlorite  (extracellular)
   Genes: LPO
   Evidence: PMID 10753880

53. Peroxidase, EC 1.11.1.7
   H+ + nitrite + hypochlorite <-> H2O + nitryl-chloride  (extracellular)
   Genes: LPO
   Evidence: PMID 9450756

54. Beta-Glucuronidase, EC 3.2.1.31
   gamma-CEHC-glucuronide + H2O <-> gamma-carboxyethyl-hydroxychroman + glucuronate + H+  (cytosol)
   Genes: KL
   Evidence: PMID 10191290

55. Beta-Glucuronidase, EC 3.2.1.31
   alpha-CEHC-glucuronide + H2O <-> 3-carboxy-alpha-chromanol + glucuronate + H+  (cytosol)
   Genes: KL
   Evidence: PMID 10191290, 10690708, 11087858, 11818531

56. Beta-Glucuronidase, EC 3.2.1.31
   H2O + gamma-CEHC-glucuronide <-> H+ + glucuronate + gamma-carboxyethyl-hydroxychroman  (extracellular)
   Genes: KL
   Evidence: PMID 10191290

57. Beta-Glucuronidase, EC 3.2.1.31
   H2O + alpha-CEHC-glucuronide <-> H+ + glucuronate + 3-carboxy-alpha-chromanol  (extracellular)
   Genes: KL
   Evidence: PMID 10191290, 10690708, 11087858, 11818531

58. P-Cresol Sulfate Formation from P-Cresol
   PAPS + P-Cresol -> PAP + P-Cresol Sulfate  (cytosol)
   Genes: SULT1A1
   Evidence: PMID 19667173, 22306194

59. HMR_5363, EC 3.6.1.25
   H2O + triphosphate -> Pi + PPi  (cytosol)

60. NADH:Ferricytochrome-B5 Oxidoreductase, EC 1.6.2.2
   2 ferricytochrome B5 + NADH -> 2 ferrocytochrome B5 + H+ + NAD+  (cytosol)
   Genes: CYB5R3 or CYB5R1 or CYB5R2
   Evidence: PMID 2500149, 6841358, 7294831, 8143727

61. Steroyl Coenzyme A, Hydrogen-Donor:Oxygen Oxidoreductase Polyunsaturated Fatty Acid Biosynthesis, EC 1.14.19.1
   2 ferrocytochrome B5 + 2 H+ + O2 + palmitoyl-CoA -> 2 ferricytochrome B5 + 2 H2O + palmitoleoyl-CoA  (cytosol)
   Genes: SCD or SCD5
   Evidence: PMID 15907797, 17530838, 18286258

62. Steroyl Coenzyme A, Hydrogen-Donor:Oxygen Oxidoreductase Polyunsaturated Fatty Acid Biosynthesis, EC 1.14.19.1
   2 ferrocytochrome B5 + 2 H+ + O2 + stearoyl-CoA -> 2 ferricytochrome B5 + 2 H2O + oleoyl-CoA  (cytosol)
   Genes: SCD or SCD5
   Evidence: PMID 15907797, 17530838, 18286258

63. 2-Deoxyuridine 5-Diphosphate:Oxidized-Thioredoxin 2-Oxidoreductase, EC 1.17.4.1
   dADP + H2O + mitooxidized thioredoxin -> ADP + thioredoxin  (mitochondria)
   Genes: RRM2B or RRM1 or RRM2
   Evidence: PMID 5553404, 5671058

64. NADPH:Oxidized-Thioredoxin Oxidoreductase, EC 1.8.1.9
   NADP+ + thioredoxin -> H+ + mitooxidized thioredoxin + NADPH  (mitochondria)
   Genes: TXNRD2 or TXNRD1
   Evidence: PMID 5553404, 5671058

65. 2-Deoxyuridine 5-Diphosphate:Oxidized-Thioredoxin 2-Oxidoreductase, EC 1.17.4.1
   dGDP + H2O + mitooxidized thioredoxin -> GDP + thioredoxin  (mitochondria)
   Genes: RRM2B or RRM1 or RRM2
   Evidence: PMID 5553404, 5671058

Boundary reactions, extracellular, both ways: PI pool; GM1b.

Genes: CA12, CA2, CA9, CA14, CA6, CA1, NAE1, CA3, CA4, CA7, CA5B, CA5A, CA8, CA13, CAT, ABTB2, PRDX6, EPX, PXDN, LPO, ADHFE1, ADH6, PTGR3, ADH1A, ADH7, ADH1B, ADH5, ADH4, ADH1C, MPO, TPO, TXNRD1, CYB5R3, CYB5R1, CYB5R2, ALAS1, ALAS2, ACO2, ACO1, ALDOC, ALDOB, ALDOA, PFKL, SCD, SCD5, CMAS, ALPL, ALDH3B1, ALDH3A1, ALDH3B2, ALDH1A3, UROD, HIBCH, HSD17B7, SOAT1, SOAT2, LIPA, CEL, GPAT3, GPAT4, GLB1, RRM2B, RRM1, RRM2, TXNRD2, ACOX3, ACOX1, PRODH, ACAA1, HADHB, ACAA2, ACE2, CNP, CMA1, CPA1, CPA2, CPA5, CPA6, ACE, KL, SULT1A1

Subsystem: Miscellaneous